Organism: Bos taurus
Category: Metabolic
Propagated by homology from PW040761

Description
A triglyceride (TG, triacylglycerol, TAG, or triacylglyceride) is an ester derived from glycerol and three fatty acids. Triglycerides are the main constituents of body fat in humans and other animals, as well as vegetable fat. They are also present in the blood to enable the bidirectional transference of adipose fat and blood glucose from the liver, and are a major component of human skin oils. (Wikipedia) De novo biosynthesis of triglycerides is also known as the phosphatidic acid pathway, and it is mainly associated with the liver and adipose tissue. All membrane-localized enzymes are coloured dark green in the image. First, dihydroxyacetone phosphate (or glycerone phosphate) from glycolysis is used by the cytosolic enzyme glycerol-3-phosphate dehydrogenase [NAD(+)] to synthesize sn-glycerol 3-phosphate. Second, the mitochondrial outer membrane enzyme glycerol-3-phosphate acyltransferase esterifies an acyl-group to the sn-1 position of sn-glycerol 3-phosphate to form 1-acyl-sn-glycerol 3-phosphate (lysophosphatidic acid or LPA). The next three steps are localized to the endoplasmic reticulum membrane. The enzyme 1-acyl-sn-glycerol-3-phosphate acyltransferase converts LPA into phosphatidic acid (1,2-diacyl-sn-glycerol 3-phosphate) by esterifying an acyl-group to the sn-2 position of the glycerol backbone. Next, magnesium-dependent phosphatidate phosphatase catalyzes the conversion of phosphatidic acid into diacylglycerol. Last, the enzyme diacylglycerol O-acyltransferase synthesizes triacylglycerol from diacylglycerol and a fatty acyl-CoA.

Reactions among these elements
1. Dihydroxyacetone phosphate + NADH => Glycerol 3-phosphate + NAD; catalysed by Glycerol-3-phosphate dehydrogenase [NAD(+)], cytoplasmic (GPD1)
2. Isoeicosanoyl-CoA + Glycerol 3-phosphate => Coenzyme A + LysoPA(i-20:0/0:0); catalysed by Glycerol-3-phosphate acyltransferase (GNPAT)
3. LysoPA(i-20:0/0:0) + Decanoyl-CoA => Coenzyme A + PA(i-20:0/10:0); catalysed by 1-Acyl-sn-glycerol-3-phosphate acyltransferase
4. PA(i-20:0/10:0) + Water => DG(i-20:0/10:0/0:0) + Phosphate; catalysed by Phosphatidate phosphatase
5. DG(i-20:0/10:0/0:0) + Isotetradecanoyl-CoA => TG(i-20:0/10:0/i-14:0) + Coenzyme A; catalysed by Diacylglycerol O-acyltransferase

Proteins
Glycerol-3-phosphate dehydrogenase [NAD(+)], cytoplasmic (GPD1, Q5EA88)

Metabolites
Coenzyme A; Decanoyl-CoA; DG(i-20:0/10:0/0:0); Dihydroxyacetone phosphate; Glycerol 3-phosphate; Hydrogen Ion; Isoeicosanoyl-CoA; Isotetradecanoyl-CoA; LysoPA(i-20:0/0:0); NAD; NADH; PA(i-20:0/10:0); Phosphate; TG(i-20:0/10:0/i-14:0); Water

Pathway: De Novo Triacylglycerol Biosynthesis TG(i-20:0/10:0/i-14:0) (PW165463)